One subsystem of 28132.5 (emmamglass/PATHGENN), a genome-scale metabolic model of Prevotella melaninogenica: 19 reactions and 22 genes.
The model file names no subsystems; reactions are grouped by the subsystem or pathway that their identifiers have in BiGG, VMH, KEGG or MetaCyc, so a group may be only a fragment of its pathway.
Identifiers like pmz:HMPREF0659_A6944 are KEGG genes, often of other species, which seem to stand in for this genome's matching genes.

1. Homoserine Dehydrogenase, EC 1.1.1.3
   NAD + L-Homoserine <-> L-Aspartate4-semialdehyde + NADH + H+  (cytosol)
   Genes: pmz:HMPREF0659_A6944

2. Homoserine Dehydrogenase, EC 1.1.1.3
   NADP + L-Homoserine <-> NADPH + H+ + L-Aspartate4-semialdehyde  (cytosol)
   Genes: pmz:HMPREF0659_A6944

3. Aspartate-Semialdehyde Dehydrogenase, EC 1.2.1.11
   NADPH + H+ + 4-Phospho-L-aspartate <-> NADP + Phosphate + L-Aspartate4-semialdehyde  (cytosol)
   Genes: pmz:HMPREF0659_A6165 or kci:CKCE_0405

4. Aspartate Kinase, EC 2.7.2.4
   ATP + L-Aspartate <-> 4-Phospho-L-aspartate + ADP  (cytosol)
   Genes: pmz:HMPREF0659_A6944 or pmz:HMPREF0659_A6515

5. D-Glycerate Dehydrogenase, EC 1.1.1.26, 1.1.1.29, 1.1.1.81
   NAD + Glycerate <-> Hydroxypyruvate + NADH + H+  (cytosol)
   Genes: pmz:HMPREF0659_A7303

6. L-Threonine:NAD+ oxidoreductase, EC 1.1.1.103
   L-Threonine + NAD <-> NADH + H+ + L-2-Amino-acetoacetate  (cytosol)
   Genes: spib:G8759_17270

7. Acetyl-Coa:Glycine C-Acetyltransferase, EC 2.3.1.29
   Acetyl-CoA + Glycine <-> L-2-Amino-acetoacetate + CoA  (cytosol)
   Genes: pmz:HMPREF0659_A6224

8. R09800, EC 3.5.4.44
   Ectoine + H2O <-> (2S)-2-acetamido-4-aminobutanoate  (cytosol)
   Genes: htq:FRZ44_08400 or pci:PCH70_18590

9. 3Php Transaminase, EC 2.6.1.52
   phosphoserine + 2-Oxoglutarate <-> 3-Phosphonooxypyruvate + L-Glutamate  (cytosol)
   Genes: pmz:HMPREF0659_A6813

10. Phosphoglycerate Dehydrogenase, EC 1.1.1.95
   NAD + 3-Phosphoglycerate <-> NADH + H+ + 3-Phosphonooxypyruvate  (cytosol)
   Genes: pmz:HMPREF0659_A6812

11. Creatine amidinohydrolase, EC 3.5.3.3
   Creatine + H2O -> Urea + Sarcosine  (cytosol)
   Genes: cfn:CFAL_02435

12. L-O-Phosphoserine phosphohydrolase, EC 3.1.3.3
   H2O + phosphoserine -> Phosphate + L-Serine  (cytosol)
   Genes: pfus:ADJ77_03430

13. Cdp-Diacylglycerol:L-Serine 3-Phosphatidyltransferase, EC 2.7.8.8
   L-Serine + CDP-diacylglycerol <-> CMP + ps_BS + H+  (cytosol)
   Genes: pmz:HMPREF0659_A5449 or sand:H3309_10545

14. Tryptophan Synthase, EC 4.2.1.20
   L-Serine + Indoleglycerol phosphate <-> H2O + L-Tryptophan + Glyceraldehyde3-phosphate  (cytosol)
   Genes: pje:CRM71_09950

15. 5,10-Methylenetetrahydrofolate:glycine hydroxymethyltransferase, EC 2.1.2.1
   L-Serine + Tetrahydrofolate <-> H2O + Glycine + 5-10-Methylenetetrahydrofolate  (cytosol)
   Genes: pmz:HMPREF0659_A5624

16. Glycine-Cleavage Complex (Lipoylprotein), Mitochondrial, EC 1.4.4.2
   Glycine + H+ + Lipoylprotein <-> S-Aminomethyldihydrolipoylprotein + CO2  (cytosol)
   Genes: pmz:HMPREF0659_A6709 or pmz:HMPREF0659_A6710

17. S-Aminomethyldihydrolipoylprotein:(6S)-Tetrahydrofolate Aminomethyltransferase (Ammonia-Forming), EC 2.1.2.10
   Tetrahydrofolate + S-Aminomethyldihydrolipoylprotein <-> NH3 + 5-10-Methylenetetrahydrofolate + Dihydrolipolprotein  (cytosol)
   Genes: pmz:HMPREF0659_A6712

18. dihydrolipoylprotein:NAD+ oxidoreductase, EC 1.8.1.4
   Dihydrolipolprotein + NAD <-> Lipoylprotein + NADH + H+  (cytosol)
   Genes: pmz:HMPREF0659_A6708

19. L-Serine Ammonia-Lyase, EC 4.2.1.13, 4.3.1.17, 4.3.1.19
   L-Serine -> NH3 + Pyruvate  (cytosol)
   Genes: pmz:HMPREF0659_A5807

Subsystem: Glycine, serine and threonine metabolism